# Carbon fixation in photosynthetic organisms - Chlamydia pecorum E58
KEGG pathway cpm00710
Organism: Chlamydia pecorum E58 (Prokaryotes > Bacteria > Chlamydiota > Chlamydia)
Genes are placed on KEGG's reference pathway by orthology. The organism may not use every step.
Class: Metabolism > Energy metabolism

Reductive pentose phosphate cycle (Calvin cycle) (module M00165, partly present):
(1) CO2 + D-Ribulose 1,5-bisphosphate => 3-Phospho-D-glycerate. Reaction R00024. No gene is listed for this step.
(2) 3-Phospho-D-glycerate => 3-Phospho-D-glyceroyl phosphate. ATP + 3-Phospho-D-glycerate <=> ADP + 3-Phospho-D-glyceroyl phosphate (R01512, EC 2.7.2.3). Catalysed by phosphoglycerate kinase: pgk (G5S_0368).
(3) 3-Phospho-D-glyceroyl phosphate => D-Glyceraldehyde 3-phosphate. D-Glyceraldehyde 3-phosphate + Orthophosphate + NAD+ <=> 3-Phospho-D-glyceroyl phosphate + NADH + H+ (R01061, EC 1.2.1.12). Catalysed by glyceraldehyde 3-phosphate dehydrogenase (phosphorylating): gap (G5S_0421).
(4) D-Glyceraldehyde 3-phosphate <=> Glycerone phosphate (R01015, EC 5.3.1.1). Catalysed by triosephosphate isomerase (TIM): tpiA (G5S_0651).
(5) D-Glyceraldehyde 3-phosphate + Glycerone phosphate => D-Fructose 1,6-bisphosphate. D-Fructose 1,6-bisphosphate <=> Glycerone phosphate + D-Glyceraldehyde 3-phosphate (R01068, EC 4.1.2.13). Catalysed by fructose-bisphosphate aldolase, class I: G5S_0856.
(6) D-Fructose 1,6-bisphosphate => D-Fructose 6-phosphate. Reaction R00762. No gene is listed for this step.
(7) D-Fructose 6-phosphate + D-Glyceraldehyde 3-phosphate <=> D-Erythrose 4-phosphate + D-Xylulose 5-phosphate (R01067, EC 2.2.1.1). Catalysed by transketolase: tkt (G5S_0140).
(8) D-Erythrose 4-phosphate + Glycerone phosphate => Sedoheptulose 1,7-bisphosphate. Sedoheptulose 1,7-bisphosphate <=> Glycerone phosphate + D-Erythrose 4-phosphate (R01829, EC 4.1.2.13). Catalysed by fructose-bisphosphate aldolase, class I: G5S_0856.
(9) From the product of step 7: D-Erythrose 4-phosphate + D-Fructose 6-phosphate => Sedoheptulose 7-phosphate + D-Glyceraldehyde 3-phosphate. Sedoheptulose 7-phosphate + D-Glyceraldehyde 3-phosphate <=> D-Erythrose 4-phosphate + D-Fructose 6-phosphate (R08575, EC 2.2.1.2). Catalysed by transaldolase: tal (G5S_1064).
(10) From the product of step 8: Sedoheptulose 1,7-bisphosphate => Sedoheptulose 7-phosphate. Reaction R01845. No gene is listed for this step.
(11) Sedoheptulose 7-phosphate + D-Glyceraldehyde 3-phosphate <=> D-Ribose 5-phosphate + D-Xylulose 5-phosphate (R01641, EC 2.2.1.1). Catalysed by transketolase: tkt.
(12) D-Ribose 5-phosphate <=> D-Ribulose 5-phosphate (R01056, EC 5.3.1.6). Catalysed by ribose 5-phosphate isomerase A: rpiA (G5S_1011).
(13) From the product of step 11: D-Xylulose 5-phosphate => D-Ribulose 5-phosphate. D-Ribulose 5-phosphate <=> D-Xylulose 5-phosphate (R01529, EC 5.1.3.1). Catalysed by ribulose-phosphate 3-epimerase: rpe (G5S_0954).
(14) D-Ribulose 5-phosphate => D-Ribulose 1,5-bisphosphate. Reaction R01523. No gene is listed for this step.

Further reactions:
- Oxaloacetate => (S)-Malate. (S)-Malate + NAD+ <=> Oxaloacetate + NADH + H+ (R00342, EC 1.1.1.37). Catalysed by malate dehydrogenase: G5S_0001.
